One subsystem of AGORA2 Pseudomonas putida GB 1, a genome-scale metabolic model of Pseudomonas putida GB 1, version 2.01: 4 reactions and 3 genes.
Reactions are grouped by the subsystem they have in other AGORA2 strains.

reaction | equation | compartment | EC | gene rule | PMID
galactarate dehydratase | D-Galactarate -> 5-Dehydro-4-deoxy-D-glucarate + H2O | cytoplasm | 4.2.1.42 | PPUTGB1_RS11820 | -
5-Dehydro-4-deoxy-D-glucarate hydro-lyase (decarboxylating), irreversible | 5-Dehydro-4-deoxy-D-glucarate + H+ -> 2,5-Dioxopentanoate + CO2 + H2O | cytoplasm | - | PPUTGB1_RS11830 | -
glucarate dehydratase | D-glucarate(2-) -> 5-Dehydro-4-deoxy-D-glucarate + H2O | cytoplasm | 4.2.1.40 | PPUTGB1_RS24110 | -
D-glucarate hydro-lyase | D-glucarate(2-) -> 2-Dehydro-3-deoxy-D-glucarate + H2O | cytoplasm | 4.2.1.40 | PPUTGB1_RS24110 | -

Subsystem: Ascorbate and aldarate metabolism